Reactions with no subsystem in Aspergillus fumigatus (part 6 of 7)
Subsystem of Model Exported from COBRA Toolbox (Chao-NNU/Pan-genome-sacle-metabolic-model-of-Aspergillus), a genome-scale metabolic model of Aspergillus fumigatus. It holds 1226 reactions and 534 genes.

1017. medium-chain acyl-CoA dehydrogenase (1.3.8.8|1.3.8.7)
   FAD(3-) + H+ + hexanoyl-CoA(4-) -> (2E)-hexenoyl-CoA + FADH2(2-)  (mitochondrion)
   Genes: KAH2050986.1

1018. medium-chain acyl-CoA dehydrogenase (1.3.8.8|1.3.8.7)
   FAD(3-) + H+ + octanoyl-CoA(4-) -> (2E)-octenoyl-CoA + FADH2(2-)  (mitochondrion)
   Genes: KAH2050986.1

1019. enoyl-CoA hydratase (4.2.1.17|4.2.1.74), EC 1.1.1.35, 2.3.1.16
   (2E)-octenoyl-CoA + H2O + 2 H+ -> (R)-3-hydroxy-octanoyl-CoA  (mitochondrion)
   Genes: KAH2052864.1 or KAH2042754.1 or KAH2043985.1 or KAH2050825.1

1020. 3-hydroxyacyl-CoA dehydrogenase (1.1.1.35|1.1.1.211), EC 2.3.1.16
   (R)-3-hydroxy-octanoyl-CoA + NAD(1-) -> 3-oxo-octanoyl-CoA + 3 H+ + NADH(2-)  (mitochondrion)
   Genes: KAH2052864.1 or KAH2042754.1 or KAH2043985.1 or KAH2050825.1

1021. 3-ketoacyl-CoA thiolase (2.3.1.16)
   3-oxo-octanoyl-CoA + coenzyme A(4-) -> acetyl-CoA(4-) + hexanoyl-CoA(4-)  (mitochondrion)
   Genes: KAH2052864.1 or KAH2042754.1 or KAH2043985.1 or KAH2050825.1

1022. [acyl-carrier-protein] S-acyltransferase (2.3.1.38|2.3.1.39), EC 2.3.1.85, 2.3.1.86, 2.3.1.-
   coenzyme A(4-) + hexanoyl-[acp] <-> holo-[acp] + hexanoyl-CoA(4-)  (mitochondrion)
   Genes: KAH2038861.1

1023. [acyl-carrier-protein] S-acyltransferase (2.3.1.38|2.3.1.39), EC 2.3.1.85, 2.3.1.86, 2.3.1.-
   coenzyme A(4-) + octanoyl-[acp] <-> holo-[acp] + octanoyl-CoA(4-)  (mitochondrion)
   Genes: KAH2038861.1

1024. very-long-chain acyl-CoA dehydrogenase (1.3.8.8|1.3.8.7|1.3.8.9)
   (9Z,12Z,15Z)-alpha-linolenoyl-CoA + FAD(3-) + H+ -> (2E,9Z,12Z,15Z)-alpha-linolenoyl-CoA + FADH2(2-)  (mitochondrion)
   Genes: KAH2050986.1

1025. enoyl-CoA hydratase (4.2.1.17|4.2.1.74), EC 1.1.1.35, 2.3.1.16
   (2E,9Z,12Z,15Z)-alpha-linolenoyl-CoA + H2O + 2 H+ -> (R)-3-hydroxy-(9Z,12Z,15Z)-alpha-Linolenoyl-CoA  (mitochondrion)
   Genes: KAH2052864.1 or KAH2042754.1 or KAH2043985.1 or KAH2050825.1

1026. 3-hydroxyacyl-CoA dehydrogenase (1.1.1.35|1.1.1.211), EC 2.3.1.16
   (R)-3-hydroxy-(9Z,12Z,15Z)-alpha-Linolenoyl-CoA + NAD(1-) -> 3-oxo-(9Z,12Z,15Z)-alpha-Linolenoyl-CoA + H+ + NADH(2-)  (mitochondrion)
   Genes: KAH2052864.1 or KAH2042754.1 or KAH2043985.1 or KAH2050825.1

1027. long-chain acyl-CoA dehydrogenase (1.3.8.8|1.3.8.7|1.3.8.9)
   FAD(3-) + H+ + stearoyl-CoA(4-) -> (2E)-octadecenoyl-CoA + FADH2(2-)  (mitochondrion)
   Genes: KAH2050986.1

1028. enoyl-CoA hydratase (4.2.1.17|4.2.1.74), EC 1.1.1.35, 2.3.1.16
   (2E)-octadecenoyl-CoA + H2O -> (R)-3-hydroxy-stearoyl-CoA  (mitochondrion)
   Genes: KAH2052864.1 or KAH2042754.1 or KAH2043985.1 or KAH2050825.1

1029. 3-hydroxyacyl-CoA dehydrogenase (1.1.1.35|1.1.1.211), EC 2.3.1.16
   (R)-3-hydroxy-stearoyl-CoA + NAD(1-) -> 3-oxo-stearoyl-CoA + H+ + NADH(2-)  (mitochondrion)
   Genes: KAH2052864.1 or KAH2042754.1 or KAH2043985.1 or KAH2050825.1

1030. 3-ketoacyl-CoA thiolase (2.3.1.16)
   3-oxo-stearoyl-CoA + coenzyme A(4-) -> acetyl-CoA(4-) + palmitoyl-CoA(4-)  (mitochondrion)
   Genes: KAH2052864.1 or KAH2042754.1 or KAH2043985.1 or KAH2050825.1

1031. short-chain acyl-CoA dehydrogenase (1.3.8.1)
   FAD(3-) + H+ + pentanoyl-CoA(4-) -> (2E)-pentenoyl-CoA + FADH2(2-)  (mitochondrion)

1032. enoyl-CoA hydratase (4.2.1.17|4.2.1.74), EC 1.1.1.35, 2.3.1.16
   (2E)-pentenoyl-CoA + H2O -> (R)-3-hydroxy-pentanoyl-CoA  (mitochondrion)
   Genes: KAH2052864.1 or KAH2042754.1 or KAH2043985.1 or KAH2050825.1

1033. 3-hydroxyacyl-CoA dehydrogenase (1.1.1.35|1.1.1.211), EC 2.3.1.16
   (R)-3-hydroxy-pentanoyl-CoA + NAD(1-) -> 3-oxo-pentanoyl-CoA + H+ + NADH(2-)  (mitochondrion)
   Genes: KAH2052864.1 or KAH2042754.1 or KAH2043985.1 or KAH2050825.1

1034. 3-ketoacyl-CoA thiolase (2.3.1.16)
   3-oxo-pentanoyl-CoA + coenzyme A(4-) -> acetyl-CoA(4-) + propionyl-CoA(4-)  (mitochondrion)
   Genes: KAH2052864.1 or KAH2042754.1 or KAH2043985.1 or KAH2050825.1

1035. (2.3.1.7)
   coenzyme A(4-) + O-propanoylcarnitine <-> L-carnitine + propionyl-CoA(4-)  (mitochondrion)
   Genes: KAH2037296.1

1036. medium-chain acyl-CoA dehydrogenase (1.3.8.7|1.3.8.8)
   FAD(3-) + heptanoyl-CoA -> (2E)-heptenoyl-CoA + FADH2(2-) + H+  (mitochondrion)
   Genes: KAH2050986.1

1037. enoyl-CoA hydratase (4.2.1.17|4.2.1.74), EC 1.1.1.35, 2.3.1.16
   (2E)-heptenoyl-CoA + H2O + 2 H+ -> (R)-3-hydroxy-heptanoyl-CoA  (mitochondrion)
   Genes: KAH2052864.1 or KAH2042754.1 or KAH2043985.1 or KAH2050825.1

1038. 3-hydroxyacyl-CoA dehydrogenase (1.1.1.35|1.1.1.211), EC 2.3.1.16
   (R)-3-hydroxy-heptanoyl-CoA + NAD(1-) -> 3-oxo-heptanoyl-CoA + H+ + NADH(2-)  (mitochondrion)
   Genes: KAH2052864.1 or KAH2042754.1 or KAH2043985.1 or KAH2050825.1

1039. 3-ketoacyl-CoA thiolase (2.3.1.16)
   3-oxo-heptanoyl-CoA + coenzyme A(4-) -> acetyl-CoA(4-) + pentanoyl-CoA(4-)  (mitochondrion)
   Genes: KAH2052864.1 or KAH2042754.1 or KAH2043985.1 or KAH2050825.1

1040. long-chain acyl-CoA dehydrogenase (1.3.8.8|1.3.8.7)
   (9Z)-tetradecenoyl-CoA + FAD(3-) -> (2E,9Z)-tetradecadienoyl-CoA + FADH2(2-) + H+  (mitochondrion)
   Genes: KAH2050986.1

1041. enoyl-CoA hydratase (4.2.1.17|4.2.1.74), EC 1.1.1.35, 2.3.1.16
   (2E,9Z)-tetradecadienoyl-CoA + H2O -> (R)-3-hydroxy-(9Z)-tetradecenoyl-CoA  (mitochondrion)
   Genes: KAH2052864.1 or KAH2042754.1 or KAH2043985.1 or KAH2050825.1

1042. 3-hydroxyacyl-CoA dehydrogenase (1.1.1.35|1.1.1.211), EC 2.3.1.16
   (R)-3-hydroxy-(9Z)-tetradecenoyl-CoA + NAD(1-) -> 3-oxo-(9Z)-tetradecenoyl-CoA + H+ + NADH(2-)  (mitochondrion)
   Genes: KAH2052864.1 or KAH2042754.1 or KAH2043985.1 or KAH2050825.1

1043. 3-ketoacyl-CoA thiolase (2.3.1.16)
   3-oxo-(9Z)-tetradecenoyl-CoA + coenzyme A(4-) -> (7Z)-dodecenoyl-CoA + acetyl-CoA(4-)  (mitochondrion)
   Genes: KAH2052864.1 or KAH2042754.1 or KAH2043985.1 or KAH2050825.1

1044. medium-chain acyl-CoA dehydrogenase (1.3.8.8|1.3.8.7)
   (7Z)-dodecenoyl-CoA + FAD(3-) -> (2E,7Z)-dodecadienoyl-CoA + FADH2(2-) + H+  (mitochondrion)
   Genes: KAH2050986.1

1045. enoyl-CoA hydratase (4.2.1.17|4.2.1.74), EC 1.1.1.35, 2.3.1.16
   (2E,7Z)-dodecadienoyl-CoA + H2O -> (R)-3-hydroxy-(7Z)-dodecenoyl-CoA  (mitochondrion)
   Genes: KAH2052864.1 or KAH2042754.1 or KAH2043985.1 or KAH2050825.1

1046. 3-hydroxyacyl-CoA dehydrogenase (1.1.1.35|1.1.1.211), EC 2.3.1.16
   (R)-3-hydroxy-(7Z)-dodecenoyl-CoA + NAD(1-) -> 3-oxo-(7Z)-dodecenoyl-CoA + H+ + NADH(2-)  (mitochondrion)
   Genes: KAH2052864.1 or KAH2042754.1 or KAH2043985.1 or KAH2050825.1

1047. 3-ketoacyl-CoA thiolase (2.3.1.16)
   3-oxo-(7Z)-dodecenoyl-CoA + coenzyme A(4-) + 2 H+ -> (5Z)-decenoyl-CoA + acetyl-CoA(4-)  (mitochondrion)
   Genes: KAH2052864.1 or KAH2042754.1 or KAH2043985.1 or KAH2050825.1

1048. medium-chain acyl-CoA dehydrogenase (1.3.8.8|1.3.8.7)
   (5Z)-decenoyl-CoA + FAD(3-) -> (2E,5Z)-decadienoyl-CoA + FADH2(2-) + H+  (mitochondrion)
   Genes: KAH2050986.1

1049. enoyl-CoA hydratase (4.2.1.17|4.2.1.74), EC 1.1.1.35, 2.3.1.16
   (2E,5Z)-decadienoyl-CoA + H2O + 2 H+ -> (R)-3-hydroxy-(5Z)-decenoyl-CoA  (mitochondrion)
   Genes: KAH2052864.1 or KAH2042754.1 or KAH2043985.1 or KAH2050825.1

1050. 3-hydroxyacyl-CoA dehydrogenase (1.1.1.35|1.1.1.211), EC 2.3.1.16
   (R)-3-hydroxy-(5Z)-decenoyl-CoA + NAD(1-) -> 3-oxo-(5Z)-decenoyl-CoA + 3 H+ + NADH(2-)  (mitochondrion)
   Genes: KAH2052864.1 or KAH2042754.1 or KAH2043985.1 or KAH2050825.1

1051. 3-ketoacyl-CoA thiolase (2.3.1.16)
   3-oxo-(5Z)-decenoyl-CoA + coenzyme A(4-) -> (3Z)-octenoyl-CoA + acetyl-CoA(4-)  (mitochondrion)
   Genes: KAH2052864.1 or KAH2042754.1 or KAH2043985.1 or KAH2050825.1

1052. palmitoyl-CoA hydrolase (3.1.2.2|3.1.2.22)
   (3Z)-octenoyl-CoA + H2O -> (3Z)-octenoate + coenzyme A(4-) + H+  (mitochondrion)
   Genes: KAH2053120.1

1053. CoA nucleotidohydrolase (3.6.1.-)
   coenzyme A(4-) + H2O -> 2 H+ + D-pantetheine 4'-phosphate(2-) + adenosine 3',5'-bismonophosphate(4-)  (mitochondrion)

1054. 3-hydroxypropionyl-CoA synthetase (6.2.1.-)
   3-hydroxypropionate + ATP(4-) + coenzyme A(4-) -> 3-hydroxypropanoyl-CoA(4-) + ADP(3-) + phosphate  (mitochondrion)

1055. (3.1.2.4)
   3-hydroxypropanoyl-CoA(4-) + H2O -> 3-hydroxypropionate + coenzyme A(4-) + H+  (mitochondrion)
   Genes: KAH2051554.1

1056. long-chain-fatty-acid---CoA ligase (6.2.1.3)
   ATP(4-) + coenzyme A(4-) + H+ + stearate -> AMP(2-) + diphosphate(3-) + stearoyl-CoA(4-)  (mitochondrion)
   Genes: KAH2038000.1 or KAH2053854.1

1057. ATP:AMP phosphotransferase (2.7.4.3)
   AMP(2-) + ATP(4-) -> 2 ADP(3-)  (mitochondrion)
   Genes: KAH2046936.1 or KAH2041917.1

1058. ATP:UDP phosphotransferase (2.7.4.6)
   ATP(4-) + UDP(3-) <-> ADP(3-) + UTP(4-)  (mitochondrion)
   Genes: KAH2051970.1

1059. Succinate:CoA ligase (ADP-forming) (6.2.1.5)
   ADP(3-) + phosphate + succinyl-CoA -> ATP(4-) + coenzyme A(4-) + succinate(2-)  (mitochondrion)
   Genes: KAH2055110.1

1060. ATP:GDP phosphotransferase (2.7.4.6)
   ATP(4-) + GDP(3-) <-> ADP(3-) + GTP(4-)  (mitochondrion)
   Genes: KAH2051970.1

1061. (7.2.2.19|7.1.2.2|7.1.2.1), EC 3.6.3.14
   ADP(3-) + 3 H+ + phosphate -> ATP(4-) + H2O + 2 H+  (mitochondrion)
   Genes: KAH2055469.1

1062. long-chain-fatty-acid:CoA ligase (AMP-forming) (6.2.1.3)
   (9Z)-myristoleate + ATP(4-) + coenzyme A(4-) -> (9Z)-tetradecenoyl-CoA + AMP(2-) + diphosphate(3-)  (mitochondrion)
   Genes: KAH2038000.1 or KAH2053854.1

1063. Uridine triphosphate:AMP phosphotransferase  (2.7.4.10)
   AMP(2-) + UTP(4-) -> ADP(3-) + UDP(3-)  (mitochondrion)
   Genes: KAH2046936.1

1064. ATP:CDP phosphotransferase (2.7.4.6)
   ATP(4-) + CDP(3-) <-> ADP(3-) + CTP(4-)  (mitochondrion)
   Genes: KAH2051970.1

1065. ATP:dGDP phosphotransferase (2.7.4.6)
   ATP(4-) + dGDP(3-) <-> ADP(3-) + dGTP(4-)  (mitochondrion)
   Genes: KAH2051970.1

1066. CTP:phosphatidate cytidyltransferase (2.7.7.41)
   CTP(4-) + H+ + phosphatidate -> CDP-diacylglycerol(2-) + diphosphate(3-)  (mitochondrion)
   Genes: KAH2040375.1

1067. (2.7.8.-)
   CDP-diacylglycerol(2-) + phosphatidylglycerol(1-) -> cardiolipin(2-) + CMP(2-) + H+  (mitochondrion)

1068. artificial
   cardiolipin(2-) + 2 H+ -> 1.3746 cardiolipin 1 g (monounsaturated)  (mitochondrion)

1069. CDP-diacylglycerol:sn-glycerol-3-phosphate 3-phosphatidyltransferase (2.7.8.5)
   CDP-diacylglycerol(2-) + sn-glycerol 3-phosphate(2-) -> CMP(2-) + H+ + 1-(3-sn-phosphatidyl)-sn-glycerol 3-phosphate  (mitochondrion)
   Genes: KAH2050989.1

1070. Phosphatidylglycerophosphate phosphohydrolase (3.1.3.27)
   H2O + 1-(3-sn-phosphatidyl)-sn-glycerol 3-phosphate -> phosphatidylglycerol(1-) + phosphate  (mitochondrion)
   Genes: KAH2038725.1

1071. diphosphate phosphohydrolase (3.6.1.1)
   H2O + diphosphate(3-) -> H+ + 2 phosphate  (mitochondrion)
   Genes: KAH2040740.1

1072. long-chain-fatty-acid:CoA ligase (AMP-forming) (6.2.1.3)
   (10E)-heptadecenoate + ATP(4-) + coenzyme A(4-) -> (10E)-heptadecenoyl-CoA + AMP(2-) + diphosphate(3-)  (mitochondrion)
   Genes: KAH2038000.1 or KAH2053854.1

1073. long-chain acyl-CoA dehydrogenase (1.3.8.8|1.3.8.7|1.3.8.9)
   (10E)-heptadecenoyl-CoA + FAD(3-) + H+ -> (2E,10E)-heptadecadienoyl-CoA + FADH2(2-)  (mitochondrion)
   Genes: KAH2050986.1

1074. enoyl-CoA hydratase (4.2.1.17|4.2.1.74), EC 1.1.1.35, 2.3.1.16
   (2E,10E)-heptadecadienoyl-CoA + H2O -> (R)-3-hydroxy-(10E)-heptadecenoyl-CoA  (mitochondrion)
   Genes: KAH2052864.1 or KAH2042754.1 or KAH2043985.1 or KAH2050825.1

1075. 3-hydroxyacyl-CoA dehydrogenase (1.1.1.35|1.1.1.211), EC 2.3.1.16
   (R)-3-hydroxy-(10E)-heptadecenoyl-CoA + NAD(1-) -> 3-oxo-(10E)-heptadecenoyl-CoA + H+ + NADH(2-)  (mitochondrion)
   Genes: KAH2052864.1 or KAH2042754.1 or KAH2043985.1 or KAH2050825.1

1076. 3-ketoacyl-CoA thiolase (2.3.1.16)
   3-oxo-(10E)-heptadecenoyl-CoA + coenzyme A(4-) -> (8E)-pentadecenoyl-CoA + acetyl-CoA(4-)  (mitochondrion)
   Genes: KAH2052864.1 or KAH2042754.1 or KAH2043985.1 or KAH2050825.1

1077. long-chain acyl-CoA dehydrogenase (1.3.8.8|1.3.8.7|1.3.8.9)
   (8E)-pentadecenoyl-CoA + FAD(3-) -> (2E,8E)-pentadecadienoyl-CoA + FADH2(2-) + H+  (mitochondrion)
   Genes: KAH2050986.1

1078. enoyl-CoA hydratase (4.2.1.17|4.2.1.74), EC 1.1.1.35, 2.3.1.16
   (2E,8E)-pentadecadienoyl-CoA + H2O -> (R)-3-hydroxy-(8E)-pentadecenoyl-CoA  (mitochondrion)
   Genes: KAH2052864.1 or KAH2042754.1 or KAH2043985.1 or KAH2050825.1

1079. 3-hydroxyacyl-CoA dehydrogenase (1.1.1.35|1.1.1.211), EC 2.3.1.16
   (R)-3-hydroxy-(8E)-pentadecenoyl-CoA + NAD(1-) -> 3-oxo-(8E)-pentadecenoyl-CoA + H+ + NADH(2-)  (mitochondrion)
   Genes: KAH2052864.1 or KAH2042754.1 or KAH2043985.1 or KAH2050825.1

1080. 3-ketoacyl-CoA thiolase (2.3.1.16)
   3-oxo-(8E)-pentadecenoyl-CoA + coenzyme A(4-) -> (6E)-tridecenoyl-CoA + acetyl-CoA(4-)  (mitochondrion)
   Genes: KAH2052864.1 or KAH2042754.1 or KAH2043985.1 or KAH2050825.1

1081. long-chain acyl-CoA dehydrogenase (1.3.8.8|1.3.8.7|1.3.8.9)
   (6E)-tridecenoyl-CoA + FAD(3-) -> (2E,6E)-tridecadienoyl-CoA + FADH2(2-) + H+  (mitochondrion)
   Genes: KAH2050986.1

1082. enoyl-CoA hydratase (4.2.1.17|4.2.1.74), EC 1.1.1.35, 2.3.1.16
   (2E,6E)-tridecadienoyl-CoA + H2O -> (R)-3-hydroxy-(6E)-tridecenoyl-CoA  (mitochondrion)
   Genes: KAH2052864.1 or KAH2042754.1 or KAH2043985.1 or KAH2050825.1

1083. 3-hydroxyacyl-CoA dehydrogenase (1.1.1.35|1.1.1.211), EC 2.3.1.16
   (R)-3-hydroxy-(6E)-tridecenoyl-CoA + NAD(1-) -> 3-oxo-(6E)-tridecenoyl-CoA + H+ + NADH(2-)  (mitochondrion)
   Genes: KAH2052864.1 or KAH2042754.1 or KAH2043985.1 or KAH2050825.1

1084. 3-ketoacyl-CoA thiolase (2.3.1.16)
   3-oxo-(6E)-tridecenoyl-CoA + coenzyme A(4-) -> (4E)-undecenoyl-CoA + acetyl-CoA(4-)  (mitochondrion)
   Genes: KAH2052864.1 or KAH2042754.1 or KAH2043985.1 or KAH2050825.1

1085. medium-chain acyl-CoA dehydrogenase (1.3.8.8|1.3.8.7|1.3.8.9)
   (4E)-undecenoyl-CoA + FAD(3-) + H+ -> (2E,4E)-undecadienoyl-CoA + FADH2(2-)  (mitochondrion)
   Genes: KAH2050986.1

1086. enoyl-CoA hydratase (4.2.1.17|4.2.1.74), EC 1.1.1.35, 2.3.1.16
   (2E,4E)-undecadienoyl-CoA + H2O + 2 H+ -> (R)-3-hydroxy-(4E)-undecenoyl-CoA  (mitochondrion)
   Genes: KAH2052864.1 or KAH2042754.1 or KAH2043985.1 or KAH2050825.1

1087. 3-hydroxyacyl-CoA dehydrogenase (1.1.1.35|1.1.1.211), EC 2.3.1.16
   (R)-3-hydroxy-(4E)-undecenoyl-CoA + NAD(1-) -> 3-oxo-(4E)-undecenoyl-CoA + H+ + NADH(2-)  (mitochondrion)
   Genes: KAH2052864.1 or KAH2042754.1 or KAH2043985.1 or KAH2050825.1

1088. long-chain-fatty-acid---CoA ligase (6.2.1.3)
   ATP(4-) + coenzyme A(4-) + heptadecanoate -> AMP(2-) + heptadecanoyl-CoA + diphosphate(3-)  (mitochondrion)
   Genes: KAH2038000.1 or KAH2053854.1

1089. long-chain acyl-CoA dehydrogenase (1.3.8.8|1.3.8.7|1.3.8.9)
   FAD(3-) + H+ + heptadecanoyl-CoA -> (2E)-heptadecenoyl-CoA + FADH2(2-)  (mitochondrion)
   Genes: KAH2050986.1

1090. enoyl-CoA hydratase (4.2.1.17|4.2.1.74), EC 1.1.1.35, 2.3.1.16
   (2E)-heptadecenoyl-CoA + H2O -> (R)-3-hydroxy-heptadecanoyl-CoA  (mitochondrion)
   Genes: KAH2052864.1 or KAH2042754.1 or KAH2043985.1 or KAH2050825.1

1091. 3-hydroxyacyl-CoA dehydrogenase (1.1.1.35|1.1.1.211), EC 2.3.1.16
   (R)-3-hydroxy-heptadecanoyl-CoA + NAD(1-) -> 3-oxo-heptadecanoyl-CoA + H+ + NADH(2-)  (mitochondrion)
   Genes: KAH2052864.1 or KAH2042754.1 or KAH2043985.1 or KAH2050825.1

1092. 3-ketoacyl-CoA thiolase (2.3.1.16)
   3-oxo-heptadecanoyl-CoA + coenzyme A(4-) -> acetyl-CoA(4-) + pentadecanoyl-CoA  (mitochondrion)
   Genes: KAH2052864.1 or KAH2042754.1 or KAH2043985.1 or KAH2050825.1

1093. long-chain acyl-CoA dehydrogenase (1.3.8.8|1.3.8.7|1.3.8.9)
   FAD(3-) + H+ + pentadecanoyl-CoA -> (2E)-pentadecenoyl-CoA + FADH2(2-)  (mitochondrion)
   Genes: KAH2050986.1

1094. enoyl-CoA hydratase (4.2.1.17|4.2.1.74), EC 1.1.1.35, 2.3.1.16
   (2E)-pentadecenoyl-CoA + H2O -> (R)-3-hydroxy-pentadecanoyl-CoA  (mitochondrion)
   Genes: KAH2052864.1 or KAH2042754.1 or KAH2043985.1 or KAH2050825.1

1095. 3-hydroxyacyl-CoA dehydrogenase (1.1.1.35|1.1.1.211), EC 2.3.1.16
   (R)-3-hydroxy-pentadecanoyl-CoA + NAD(1-) -> 3-oxo-pentadecanoyl-CoA + H+ + NADH(2-)  (mitochondrion)
   Genes: KAH2052864.1 or KAH2042754.1 or KAH2043985.1 or KAH2050825.1

1096. 3-ketoacyl-CoA thiolase (2.3.1.16)
   3-oxo-pentadecanoyl-CoA + coenzyme A(4-) -> acetyl-CoA(4-) + tridecanoyl-CoA  (mitochondrion)
   Genes: KAH2052864.1 or KAH2042754.1 or KAH2043985.1 or KAH2050825.1

1097. long-chain acyl-CoA dehydrogenase (1.3.8.8|1.3.8.7|1.3.8.9)
   FAD(3-) + tridecanoyl-CoA -> (2E)-tridecenoyl-CoA + FADH2(2-) + H+  (mitochondrion)
   Genes: KAH2050986.1

1098. enoyl-CoA hydratase (4.2.1.17|4.2.1.74), EC 1.1.1.35, 2.3.1.16
   (2E)-tridecenoyl-CoA + H2O -> (R)-3-hydroxy-tridecanoyl-CoA  (mitochondrion)
   Genes: KAH2052864.1 or KAH2042754.1 or KAH2043985.1 or KAH2050825.1

1099. 3-hydroxyacyl-CoA dehydrogenase (1.1.1.35|1.1.1.211), EC 2.3.1.16
   (R)-3-hydroxy-tridecanoyl-CoA + NAD(1-) -> 3-oxo-tridecanoyl-CoA + H+ + NADH(2-)  (mitochondrion)
   Genes: KAH2052864.1 or KAH2042754.1 or KAH2043985.1 or KAH2050825.1

1100. 3-ketoacyl-CoA thiolase (2.3.1.16)
   3-oxo-tridecanoyl-CoA + coenzyme A(4-) -> acetyl-CoA(4-) + undecanoyl-CoA  (mitochondrion)
   Genes: KAH2052864.1 or KAH2042754.1 or KAH2043985.1 or KAH2050825.1

1101. medium-chain acyl-CoA dehydrogenase (1.3.8.8|1.3.8.7|1.3.8.9)
   FAD(3-) + undecanoyl-CoA -> (2E)-undecenoyl-CoA + FADH2(2-) + H+  (mitochondrion)
   Genes: KAH2050986.1

1102. enoyl-CoA hydratase (4.2.1.17|4.2.1.74), EC 1.1.1.35, 2.3.1.16
   (2E)-undecenoyl-CoA + H2O -> (R)-3-hydroxy-undecanoyl-CoA  (mitochondrion)
   Genes: KAH2052864.1 or KAH2042754.1 or KAH2043985.1 or KAH2050825.1

1103. 3-hydroxyacyl-CoA dehydrogenase (1.1.1.35|1.1.1.211), EC 2.3.1.16
   (R)-3-hydroxy-undecanoyl-CoA + NAD(1-) -> 3-oxo-undecanoyl-CoA + H+ + NADH(2-)  (mitochondrion)
   Genes: KAH2052864.1 or KAH2042754.1 or KAH2043985.1 or KAH2050825.1

1104. 3-ketoacyl-CoA thiolase (2.3.1.16)
   3-oxo-undecanoyl-CoA + coenzyme A(4-) -> acetyl-CoA(4-) + nonanoyl-CoA  (mitochondrion)
   Genes: KAH2052864.1 or KAH2042754.1 or KAH2043985.1 or KAH2050825.1

1105. medium-chain acyl-CoA dehydrogenase (1.3.8.8|1.3.8.7|1.3.8.9)
   FAD(3-) + H+ + nonanoyl-CoA -> (2E)-nonenoyl-CoA + FADH2(2-)  (mitochondrion)
   Genes: KAH2050986.1

1106. ATP:dGMP phosphotransferase (2.7.4.8|2.7.4.12)
   ATP(4-) + dGMP(2-) -> ADP(3-) + dGDP(3-)  (mitochondrion)
   Genes: KAH2042445.1

1107. (3.6.1.5|3.6.5.1|3.6.5.2|3.6.5.3|3.6.5.4|3.6.5.5|3.6.5.6)
   GTP(4-) + H2O -> GDP(3-) + H+ + phosphate  (mitochondrion)
   Genes: KAH2051868.1

1108. (S)-Methylmalonate semialdehyde:NAD+ oxidoreductase (CoA-propanoylating) (1.2.1.27)
   coenzyme A(4-) + (S)-methylmalonate semialdehyde + NAD(1-) -> CO2 + NADH(2-) + propionyl-CoA(4-)  (mitochondrion)
   Genes: KAH2048029.1

1109. Complex II (1.3.5.1), EC 1.3.5.4
   ubiquinone-6 + succinate(2-) -> fumarate(2-) + ubiquinol-6  (mitochondrion)
   Genes: KAH2037394.1

1110. (S)-malate hydro-lyase (fumarate-forming) (4.2.1.2)
   fumarate(2-) + H2O -> (S)-malate  (mitochondrion)
   Genes: KAH2046115.1

1111. (2.7.4.3)
   UMP(2-) + UTP(4-) -> 2 UDP(3-)  (mitochondrion)
   Genes: KAH2046936.1 or KAH2041917.1

1112. acyl-CoA desaturase (1.14.19.1)
   2 ferrocytochrome b5 + 2 H+ + dioxygen + stearoyl-CoA(4-) -> (9Z)-oleoyl-CoA + 2 ferricytochrome b5 + 2 H2O  (mitochondrion)
   Genes: KAH2051308.1

1113. acyl-CoA desaturase (1.14.19.1)
   (9Z)-oleoyl-CoA + 2 ferrocytochrome b5 + 2 H+ + dioxygen -> (9Z,12Z)-linoleoyl-CoA + 2 ferricytochrome b5 + 2 H2O  (mitochondrion)
   Genes: KAH2051308.1

1114. acyl-CoA desaturase (1.14.19.1)
   (9Z,12Z)-linoleoyl-CoA + 2 ferrocytochrome b5 + 2 H+ + dioxygen -> (9Z,12Z,15Z)-alpha-linolenoyl-CoA + 2 ferricytochrome b5 + 2 H2O  (mitochondrion)
   Genes: KAH2051308.1

1115. formate:NAD+ oxidoreductase (1.2.1.2|1.17.1.9)
   formate + NAD(1-) -> CO2 + NADH(2-)  (mitochondrion)
   Genes: KAH2042072.1

1116. L-glutamate gamma-semialdehyde:NAD+ oxidoreductase (1.2.1.88)
   L-glutamic 5-semialdehyde zwitterion + H2O + NAD(1-) -> L-glutamate + 2 H+ + NADH(2-)  (mitochondrion)
   Genes: KAH2036762.1

1117. 5.6.7.8-tetrahydrofolate:NADP+ oxidoreductase (1.5.1.3)
   folate(2-) + 2 H+ + 2 NADPH(4-) -> 2 NADP(3-) + (6S)-5,6,7,8-tetrahydrofolate  (mitochondrion)
   Genes: KAH2039041.1

1118. isocitrate glyoxylate-lyase (succinate-forming) (4.1.3.1)
   isocitric acid -> glyoxylate + succinate(2-)  (mitochondrion)
   Genes: KAH2046073.1

1119. (1.14.13.-)
   3-hexaprenyl-4-aminobenzoate + H+ + NADPH(4-) + dioxygen -> 3-hexaprenyl-4,5-dihydroxybenzoate + H2O + NADP(3-)  (mitochondrion)

1120. S-adenosyl-L-methionine:3-hexaprenyl-4.5-dihydroxylate O-methyltransferase (2.1.1.114)
   3-hexaprenyl-4,5-dihydroxybenzoate + S-adenosyl-L-methionine zwitterion -> 3-hexaprenyl-4-hydroxy-5-methoxybenzoate + S-adenosyl-L-homocysteine zwitterion + H+  (mitochondrion)
   Genes: KAH2038734.1

1121. carboxy lyase (4.1.1.-)
   3-hexaprenyl-4-hydroxy-5-methoxybenzoate -> 2-hexaprenyl-6-methoxyphenol + CO2  (mitochondrion)

1122. (1.14.13.-)
   2-hexaprenyl-6-methoxyphenol + dioxygen -> 2-Hexaprenyl-6-methoxy-1,4-benzoquinone + H2O  (mitochondrion)

1123. (2.1.1.201)
   2-Hexaprenyl-6-methoxy-1,4-benzoquinone + S-adenosyl-L-methionine zwitterion -> 2-hexaprenyl-6-methoxy-3-methyl-1,4-benzoquinone + S-adenosyl-L-homocysteine zwitterion + 2 H+  (mitochondrion)
   Genes: KAH2036752.1

1124. glutathione:NADP+ oxidoreductase (1.8.1.7)
   oxidized glutathione + H+ + NADPH(4-) -> 2 reduced glutathione + NADP(3-)  (mitochondrion)
   Genes: KAH2048826.1

1125. pyruvate:pyruvate acetaldehydetransferase (decarboxylating) (2.2.1.6)
   2 H+ + 2 pyruvate -> (S)-2-acetolactate + CO2  (mitochondrion)
   Genes: KAH2052241.1

1126. sterol O-acyltransferase (2.3.1.26)
   acyl-CoA + ergosterol + 2 H+ -> coenzyme A(4-) + ergosteryl ester  (endoplasmic reticulum)
   Genes: KAH2044257.1

1127. sterol O-acyltransferase (2.3.1.26)
   acyl-CoA + fecosterol + 2 H+ -> coenzyme A(4-) + fecosterol ester  (endoplasmic reticulum)
   Genes: KAH2044257.1

1128. acyl-[acyl-carrier-protein]:malonyl-[acyl-carrier-protein] C-acyltransferase (decarboxylating) (2.3.1.41), EC 2.3.1.85, 2.3.1.86, 2.3.1.179, 2.3.1.-
   H+ + malonyl-CoA(5-) + stearoyl-CoA(4-) -> 3-oxo-icosanoyl-CoA(4-) + CO2 + coenzyme A(4-)  (endoplasmic reticulum)
   Genes: KAH2047411.1

1129. 3-hydroxyacyl-CoA dehydrogenase (1.1.1.35|1.1.1.211), EC 2.3.1.16
   3-oxo-icosanoyl-CoA(4-) + H+ + NADPH(4-) -> (R)-3-hydroxy-icosanoyl-CoA(4-) + NADP(3-)  (endoplasmic reticulum)
   Genes: KAH2052864.1 or KAH2042754.1 or KAH2043985.1 or KAH2050825.1

1130. enoyl-CoA hydratase (4.2.1.17|4.2.1.74), EC 1.1.1.35, 2.3.1.16
   (R)-3-hydroxy-icosanoyl-CoA(4-) -> (2E)-icosenoyl-CoA + H2O  (endoplasmic reticulum)
   Genes: KAH2052864.1 or KAH2042754.1 or KAH2043985.1 or KAH2050825.1

1131. (1.3.1.93)
   (2E)-icosenoyl-CoA + H+ + NADPH(4-) -> icosanoyl-CoA(4-) + NADP(3-)  (endoplasmic reticulum)
   Genes: KAH2052879.1

1132. very-long-chain acyl-CoA:malonyl-CoA C-acyltransferase (decarboxylating) (2.3.1.199)
   icosanoyl-CoA(4-) + H+ + malonyl-CoA(5-) -> 3-oxo-docosanoyl-CoA(4-) + CO2 + coenzyme A(4-)  (endoplasmic reticulum)
   Genes: KAH2051904.1

1133. 3-hydroxyacyl-CoA dehydrogenase (1.1.1.35|1.1.1.211), EC 2.3.1.16
   3-oxo-docosanoyl-CoA(4-) + H+ + NADPH(4-) -> (3S)-3-hydroxy-docosanoyl-CoA(4-) + NADP(3-)  (endoplasmic reticulum)
   Genes: KAH2052864.1 or KAH2042754.1 or KAH2043985.1 or KAH2050825.1

1134. enoyl-CoA hydratase (4.2.1.17|4.2.1.74)
   (3S)-3-hydroxy-docosanoyl-CoA(4-) -> (2E)-docosenoyl-CoA + H2O  (endoplasmic reticulum)
   Genes: KAH2044719.1

1135. (1.3.1.93)
   (2E)-docosenoyl-CoA + H+ + NADPH(4-) -> behenoyl-CoA(4-) + NADP(3-)  (endoplasmic reticulum)
   Genes: KAH2052879.1

1136. very-long-chain acyl-CoA:malonyl-CoA C-acyltransferase (decarboxylating) (2.3.1.199)
   behenoyl-CoA(4-) + H+ + malonyl-CoA(5-) -> 3-oxo-tetracosanoyl-CoA + CO2 + coenzyme A(4-)  (endoplasmic reticulum)
   Genes: KAH2051904.1

1137. 3-hydroxyacyl-CoA dehydrogenase (1.1.1.35|1.1.1.211), EC 2.3.1.16
   3-oxo-tetracosanoyl-CoA + H+ + NADPH(4-) -> (R)-3-hydroxy-tetracosanoyl-CoA + NADP(3-)  (endoplasmic reticulum)
   Genes: KAH2052864.1 or KAH2042754.1 or KAH2043985.1 or KAH2050825.1

1138. enoyl-CoA hydratase (4.2.1.17|4.2.1.74)
   (R)-3-hydroxy-tetracosanoyl-CoA -> (2E)-tetracosenoyl-CoA + H2O  (endoplasmic reticulum)
   Genes: KAH2044719.1

1139. (1.3.1.93)
   (2E)-tetracosenoyl-CoA + H+ + NADPH(4-) -> NADP(3-) + tetracosanoyl-CoA  (endoplasmic reticulum)
   Genes: KAH2052879.1

1140. sterol-4alpha-carboxylate 3-dehydrogenase (1.1.1.170)
   4beta-methylzymosterol-4alpha-carboxylate + NADP(3-) -> 3-dehydro-4alpha-methylzymosterol + CO2 + NADPH(4-)  (endoplasmic reticulum)
   Genes: KAH2054425.1

1141. 4alpha-methylzymosterol:NADP+ 3-oxidoreductase (1.1.1.270)
   3-dehydro-4alpha-methylzymosterol + H+ + NADPH(4-) -> 4alpha-methylzymosterol + NADP(3-)  (endoplasmic reticulum)
   Genes: KAH2052818.1

1142. sterol-4alpha-carboxylate 3-dehydrogenase (decarboxylating) (1.1.1.170)
   NADP(3-) + 4alpha-carboxy-5alpha-cholesta-8,24-dien-3beta-ol -> CO2 + H+ + NADPH(4-) + zymosterone  (endoplasmic reticulum)
   Genes: KAH2054425.1

1143. C3-sterol dehydrogenase (1.1.1.170)
   4alpha-formyl-4beta-methyl-5alpha-cholesta-8,24-dien-3beta-ol + NADPH(4-) + dioxygen -> 4beta-methylzymosterol-4alpha-carboxylate + H2O + NADP(3-)  (endoplasmic reticulum)
   Genes: KAH2054425.1

1144. (1.1.1.270)
   H+ + NADPH(4-) + zymosterone <-> NADP(3-) + zymosterol  (endoplasmic reticulum)
   Genes: KAH2052818.1

1145. sterol O-acyltransferase (2.3.1.26)
   acyl-CoA + 2 H+ + zymosterol -> coenzyme A(4-) + zymosterol ester  (endoplasmic reticulum)
   Genes: KAH2044257.1

1146. artificial
   2.59985 zymosterol -> zymosterol  (endoplasmic reticulum)

1147. artificial
   0.96 ergosterol 1 g + 0.04 zymosterol -> sterol  (endoplasmic reticulum)

1148. 3-hydroxyacyl-CoA dehydrogenase (1.1.1.35|1.1.1.211), EC 2.3.1.16
   3-oxo-hexacosanoyl-CoA(4-) + H+ + NADPH(4-) -> (S)-3-hydroxyhexacosanoyl-CoA + NADP(3-)  (endoplasmic reticulum)
   Genes: KAH2052864.1 or KAH2042754.1 or KAH2043985.1 or KAH2050825.1

1149. enoyl-CoA hydratase (4.2.1.17|4.2.1.74), EC 1.1.1.35, 2.3.1.16
   (S)-3-hydroxyhexacosanoyl-CoA -> (2E)-hexacosenoyl-CoA + H2O  (endoplasmic reticulum)
   Genes: KAH2052864.1 or KAH2042754.1 or KAH2043985.1 or KAH2050825.1

1150. (1.3.1.93)
   (2E)-hexacosenoyl-CoA + H+ + NADPH(4-) -> hexacosanoyl-CoA + NADP(3-)  (endoplasmic reticulum)
   Genes: KAH2052879.1

1151. (1.14.13.70)
   2 H+ + lanosterol + 3 NADPH(4-) + 3 dioxygen -> 4,4-dimethyl-5alpha-cholesta-8,14,24-trien-3beta-ol + formate + 4 H2O + 3 NADP(3-)  (endoplasmic reticulum)
   Genes: KAH2053410.1 or KAH2050860.1

1152. 4.4-dimethyl-5a-cholesta-8.24-dien-3b-ol:NADP+ D14-oxidoreductase (1.3.1.70)
   4,4-dimethyl-5alpha-cholesta-8,14,24-trien-3beta-ol + H+ + NADPH(4-) -> 14-demethyllanosterol + NADP(3-)  (endoplasmic reticulum)
   Genes: KAH2036739.1 or KAH2046913.1

1153. squalene.NADPH-hemoprotein:oxygen oxidoreductase (2.3-epoxidizing) (1.14.14.17)
   H+ + NADPH(4-) + dioxygen + squalene -> (S)-2,3-epoxysqualene + H2O + NADP(3-)  (endoplasmic reticulum)
   Genes: KAH2048204.1

1154. (S)-2.3-Epoxysqualene mutase (cyclizing. lanosterol-forming) (5.4.99.7)
   (S)-2,3-epoxysqualene -> lanosterol  (endoplasmic reticulum)
   Genes: KAH2039387.1

1155. sterol O-acyltransferase (2.3.1.26)
   acyl-CoA + 2 H+ + lanosterol -> coenzyme A(4-) + lanosteryl ester  (endoplasmic reticulum)
   Genes: KAH2044257.1

1156. 4alpha-methylsterol monooxygenase (1.14.18.9|1.14.13.72)
   4alpha-formyl-5alpha-cholesta-8,24-dien-3beta-ol + H+ + NADPH(4-) + dioxygen -> H2O + NADP(3-) + 4alpha-carboxy-5alpha-cholesta-8,24-dien-3beta-ol  (endoplasmic reticulum)
   Genes: KAH2038476.1

1157. squalene synthase (2.5.1.21)
   2 2-trans,6-trans-farnesyl diphosphate(3-) + H+ + NADPH(4-) -> NADP(3-) + 2 diphosphate(3-) + squalene  (endoplasmic reticulum)
   Genes: KAH2043818.1

1158. diphosphate phosphohydrolase (3.6.1.1)
   H2O + diphosphate(3-) -> H+ + 2 phosphate  (endoplasmic reticulum)
   Genes: KAH2040740.1

1159. 4-Hydroxyphenylacetaldehyde:NADP+ oxidoreductase (1.2.1.5)
   (4-hydroxyphenyl)acetate + 2 H+ + NADPH(4-) -> (4-hydroxyphenyl)acetaldehyde + H2O + NADP(3-)  (endoplasmic reticulum)
   Genes: KAH2049389.1 or KAH2043797.1 or KAH2043631.1 or KAH2036354.1 or KAH2047621.1

1160. 4-Hydroxyphenylacetaldehyde:NAD+ oxidoreductase (1.2.1.5|1.2.1.29|1.2.1.53)
   (4-hydroxyphenyl)acetaldehyde + H2O + NAD(1-) -> (4-hydroxyphenyl)acetate + 2 H+ + NADH(2-)  (endoplasmic reticulum)
   Genes: KAH2049389.1 or KAH2043797.1 or KAH2043631.1 or KAH2036354.1 or KAH2047621.1

1161. alcohol dehydrogenase (1.1.1.-)
   4-hydroxybenzaldehyde + H+ + NADH(2-) -> 4-hydroxybenzyl alcohol + NAD(1-)  (endoplasmic reticulum)

1162. (1.2.3.-)
   4-hydroxybenzyl alcohol + dioxygen -> 4-hydroxybenzaldehyde + hydrogen peroxide  (endoplasmic reticulum)

1163. Phenylacetaldehyde:NAD+ oxidoreductase (1.2.1.5|1.2.1.39)
   H2O + NAD(1-) + phenylacetaldehyde -> 2 H+ + NADH(2-) + phenylacetate  (endoplasmic reticulum)
   Genes: KAH2049389.1 or KAH2043797.1 or KAH2043631.1 or KAH2036354.1 or KAH2047621.1

1164. Aldehyde:NADP+ oxidoreductase (1.2.1.5)
   2 H+ + NADPH(4-) + phenylacetate -> H2O + NADP(3-) + phenylacetaldehyde  (endoplasmic reticulum)
   Genes: KAH2049389.1 or KAH2043797.1 or KAH2043631.1 or KAH2036354.1 or KAH2047621.1

1165. very-long-chain acyl-CoA:malonyl-CoA C-acyltransferase (decarboxylating) (2.3.1.199)
   H+ + malonyl-CoA(5-) + tetracosanoyl-CoA -> 3-oxo-hexacosanoyl-CoA(4-) + CO2 + coenzyme A(4-)  (endoplasmic reticulum)
   Genes: KAH2051904.1

1166. dethiobiotin:sulfur sulfurtransferase (2.8.1.6)
   2 S-adenosyl-L-methionine zwitterion + dethiobiotin(1-) + hydrogen sulfide -> biotinate + 2 5'-deoxyadenosine + 2 H+ + 2 L-methionine zwitterion  (mitochondrion)
   Genes: KAH2049997.1

1167. sterol estarase (3.1.1.13)
   episterol ester + H2O -> 9xi-episterol + fatty acid  (lipid particle)
   Genes: KAH2049375.1

1168. sterol estarase (3.1.1.13)
   ergosteryl ester + H2O -> ergosterol + fatty acid  (lipid particle)
   Genes: KAH2049375.1

1169. sterol estarase (3.1.1.13)
   fecosterol ester + H2O -> fatty acid + fecosterol  (lipid particle)
   Genes: KAH2049375.1

1170. sterol estarase (3.1.1.13)
   H2O + lanosteryl ester -> fatty acid + lanosterol  (lipid particle)
   Genes: KAH2049375.1

1171. cholesterol ester acylhydrolase (3.1.1.13)
   cholesterol ester + H2O -> cholesterol + fatty acid  (lipid particle)
   Genes: KAH2049375.1

1172. sterol estarase (3.1.1.13)
   H2O + zymosterol ester -> fatty acid + zymosterol  (lipid particle)
   Genes: KAH2049375.1

1173. (3.1.3.84)
   ADP ribose 1''-phosphate + H2O -> ADP-D-ribose(2-) + phosphate  (cytosol)
   Genes: KAH2048865.1

1174. (3.6.1.13|3.6.1.21|3.6.1.53|3.6.1.-)
   ADP-D-ribose(2-) + H2O -> AMP(2-) + 2 H+ + aldehydo-D-ribose 5-phosphate(2-)  (cytosol)
   Genes: KAH2048249.1

1175. Phsophatidyl-L-serine carboxy-lyase (4.1.1.65)
   H+ + 3-sn-phosphatidyl-L-serine(1-) -> CO2 + phosphatidylethanolamine zwitterion  (mitochondrion)
   Genes: KAH2053129.1

1176. carbonate hydro-lyase (carbon-dioxide-forming) (4.2.1.1)
   CO2 + H2O <-> H+ + hydrogencarbonate  (cytosol)
   Genes: KAH2039541.1

1177. carbonate hydro-lyase (carbon-dioxide-forming) (4.2.1.1)
   CO2 + H2O <-> H+ + hydrogencarbonate  (nucleus)
   Genes: KAH2039541.1

1178. (R)-2-hydroxybutane-1,2,4-tricarboxylate hydro-lyase (4.2.1.114|4.2.1.-)
   (2R)-homocitrate(3-) -> but-1-ene-1,2,4-tricarboxylate + H2O  (mitochondrion)

1179. Homoisocitrate hydro-lyase (4.2.1.36|4.2.1.114)
   but-1-ene-1,2,4-tricarboxylate + H2O -> (-)-homoisocitrate(3-)  (mitochondrion)
   Genes: KAH2055621.1

1180. 5-aminolevulinate hydro-lyase (adding 5-aminolevulinate and cyclizing porphobilinogen-forming) (4.2.1.24
   2 5-amino-4-oxopentanoate + H+ -> 2 H2O + porphobilinogen(1-)  (cytosol)
   Genes: KAH2042436.1

1181. porphobilinogen:(4-[2-carboxyethyl]-3-[carboxymethyl]pyrrol-2-yl)methyltransferase (hydrolysing) (2.5.1.61)
   H2O + 4 porphobilinogen(1-) -> hydroxymethylbilane + 4 ammonium  (cytosol)
   Genes: KAH2038788.1

1182. Hydroxymethylbilane hydro-lyase(cyclizing) (4.2.1.75)
   hydroxymethylbilane -> H2O + uroporphyrinogen III(8-)  (cytosol)
   Genes: KAH2043182.1

1183. Uroporphyrinogen-III carboxy-lyase (4.1.1.37)
   4 H+ + uroporphyrinogen III(8-) -> 4 CO2 + coproporphyrinogen III(4-)  (cytosol)
   Genes: KAH2049742.1

1184. artificial
   2.52112 ergosterol -> ergosterol 1 g  (endoplasmic reticulum)

1185. hydrogen-peroxide:hydrogen-peroxide oxidoreductase (1.11.1.6|1.11.1.21)
   2 hydrogen peroxide -> 2 H2O + dioxygen  (endoplasmic reticulum)
   Genes: KAH2049976.1

1186. (2E.6E)-farnesyl-diphosphate:isopentenyl-diphosphate farnesyltranstransferase (adding 3 isopentenyl units) (2.5.1.83)
   2-trans,6-trans-farnesyl diphosphate(3-) + 3 isopentenyl diphosphate -> all-trans-hexaprenyl diphosphate + 3 diphosphate(3-)  (mitochondrion)
   Genes: KAH2038618.1

1187. all-trans-hexaprenyl diphosphate:4-hydroxybenzoate hexaprenyltransferase (2.5.1.39)
   4-hydroxybenzoate + all-trans-hexaprenyl diphosphate -> 3-hexaprenyl-4-aminobenzoate + diphosphate(3-)  (mitochondrion)
   Genes: KAH2054163.1

1188. (2.5.1.-)
   3,4-dihydroxybenzoate + all-trans-hexaprenyl diphosphate -> 3-hexaprenyl-4,5-dihydroxybenzoate + diphosphate(3-)  (mitochondrion)

1189. (5.3.3.5)
   fecosterol -> 9xi-episterol  (endoplasmic reticulum)
   Genes: KAH2036793.1 or KAH2047047.1

1190. sterol O-acyltransferase (2.3.1.26)
   acyl-CoA + 9xi-episterol + 2 H+ -> coenzyme A(4-) + episterol ester  (endoplasmic reticulum)
   Genes: KAH2044257.1

1191. Deoxyadenosine:orthophosphate ribosyltransferase (2.4.2.1)
   2'-deoxyadenosine + phosphate -> 2-deoxy-alpha-D-ribose 1-phosphate(2-) + adenine  (cytosol)
   Genes: KAH2037142.1

1192. 2-deoxy-D-ribose 1-phosphate 1.5-phosphomutase (5.4.2.7)
   2-deoxy-alpha-D-ribose 1-phosphate(2-) -> 2-deoxy-D-ribose 5-phosphate  (cytosol)
   Genes: KAH2047361.1

1193. guanosine:phosphate D-ribosyltransferase (2.4.2.1|2.4.2.15)
   guanosine + phosphate -> guanine + alpha-D-ribose 1-phosphate(2-)  (cytosol)
   Genes: KAH2037142.1

1194. Guanine aminohydrolase (3.5.4.3)
   guanine + H2O + H+ -> ammonium + 9H-xanthine  (cytosol)
   Genes: KAH2044472.1

1195. deoxyuridine:orthophosphate 2-deoxy-D-ribosyltransferase (2.4.2.1|2.4.2.2|2.4.2.3|2.4.2.4)
   2'-deoxyuridine + phosphate -> 2-deoxy-alpha-D-ribose 1-phosphate(2-) + uracil  (cytosol)
   Genes: KAH2037142.1

1196. Deoxyguanosine:orthophosphate ribosyltransferase (2.4.2.1|2.4.2.4)
   2'-deoxyguanosine + phosphate -> 2-deoxy-alpha-D-ribose 1-phosphate(2-) + guanine  (cytosol)
   Genes: KAH2037142.1

1197. riboflavin-5-phosphate phosphohydrolase (3.1.3.2), EC 3.1.3.102
   FMN(3-) + H2O -> phosphate + riboflavin(1-)  (extracellular)
   Genes: KAH2048392.1

1198. Sphingomyelin cholinephosphohydrolase (3.1.4.12)
   H2O + sphingomyelin 26 -> ceramide C (C26) + choline phosphate(1-)  (cytosol)
   Genes: KAH2048725.1

1199. Sphingomyelin cholinephosphohydrolase (3.1.4.12)
   H2O + sphingomyelin 24 -> ceramide C (C24) + choline phosphate(1-)  (cytosol)
   Genes: KAH2048725.1

1200. Alpha-glucosidase, EC 3.2.1.20
   H2O + maltotriose -> alpha-D-glucose + maltose  (cytosol)
   Genes: KAH2038717.1

1201. (3.2.1.21)
   H2O + maltose -> 2 alpha-D-glucose  (cytosol)
   Genes: KAH2050005.1

1202. sucrose glucohydrolase (3.2.1.20|3.2.1.26|3.2.1.48|3.2.1.10)
   H2O + sucrose -> D-fructose + alpha-D-glucose  (cytosol)
   Genes: KAH2044009.1 or KAH2045664.1

1203. sucrose glucohydrolase (3.2.1.20|3.2.1.26|3.2.1.48|3.2.1.10)
   H2O + sucrose -> D-fructose + alpha-D-glucose  (extracellular)
   Genes: KAH2044009.1 or KAH2045664.1

1204. cellobiose glucosidase (3.2.1.21)
   cellobiose + H2O -> 2 alpha-D-glucose  (cytosol)
   Genes: KAH2050005.1

1205. Lactose galactohydrolase (3.2.1.23|3.2.1.108)
   H2O + alpha-lactose -> D-galactopyranose + alpha-D-glucose  (cytosol)
   Genes: KAH2040039.1

1206. cellulase (3.2.1.4)
   cellulose + H2O -> cellodextrin + 2 H+  (extracellular)
   Genes: KAH2045338.1 or KAH2044252.1

1207. cellobiohydrolase (3.2.1.91)
   cellodextrin + H2O -> cellobiose  (extracellular)
   Genes: KAH2043613.1

1208. 1.3-D-Glucan glucanohydrolase (3.2.1.58)
   (1->3)-beta-D-glucan + H2O -> alpha-D-glucose  (extracellular)
   Genes: KAH2042895.1

1209. xylanase (3.2.1.8)
   xylan + H2O -> D-xylose  (extracellular)
   Genes: KAH2049179.1

1210. Acetamide amidohydrolase (3.5.1.4)
   acetamide + H2O -> acetate + ammonium  (cytosol)
   Genes: KAH2047069.1

1211. 2-phenylacetamide amidohydrolase (3.5.1.4)
   H2O + 2-phenylacetamide -> ammonium + phenylacetate  (cytosol)
   Genes: KAH2047069.1

1212. Indole-3-acetamide amidohydrolase (3.5.1.4)
   H2O + Indole-3-acetamide -> indole-3-acetate + ammonium  (cytosol)
   Genes: KAH2047069.1

1213. Formamide amidohydrolase (3.5.1.49)
   formamide + H2O -> formate + ammonium  (cytosol)
   Genes: KAH2047371.1

1214. urea-1-carboxylate amidohydrolase (3.5.1.54), EC 6.3.4.6
   urea-1-carboxylate + H2O + 3 H+ -> 2 CO2 + 2 ammonium  (cytosol)
   Genes: KAH2041846.1

1215. (S)-allantoin amidohydrolase (3.5.2.5)
   H2O + allantoin -> allantoate + H+  (cytosol)
   Genes: KAH2047348.1

1216. Allantoate amidinohydrolase (3.5.3.4)
   allantoate + H2O -> (-)-ureidoglycolate + Urea  (cytosol)
   Genes: KAH2046212.1

1217. (S)-ureidoglycolate urea-lyase (glyoxylate-forming) (4.3.2.3)
   (-)-ureidoglycolate -> glyoxylate + Urea  (cytosol)
   Genes: KAH2046212.1

1218. Agmatine amidinohydrolase (3.5.3.11)
   agmatinium(2+) + H2O -> putrescine + Urea  (cytosol)
   Genes: KAH2047412.1 or KAH2051591.1

1219. Cytosine aminohydrolase (3.5.4.1)
   cytosine + H2O + H+ -> ammonium + uracil  (cytosol)
   Genes: KAH2049741.1

1220. Deoxyadenosine aminohydrolase (3.5.4.4)
   2'-deoxyadenosine + H2O + H+ -> 2'-deoxyinosine + ammonium  (cytosol)
   Genes: KAH2053023.1 or KAH2049218.1

1221. Deoxyinosine:orthophosphate ribosyltransferase (2.4.2.1|2.4.2.4)
   2'-deoxyinosine + phosphate -> 2-deoxy-alpha-D-ribose 1-phosphate(2-) + hypoxanthine  (cytosol)
   Genes: KAH2037142.1

1222. alpha-Aminopropiononitrile aminohydrolase (3.5.5.1)
   alpha-aminopropionitrile + 2 H2O + H+ -> L-alanine zwitterion + ammonium  (cytosol)
   Genes: KAH2049191.1